One subsystem of Bacillus subtilis 46.1-3 (Dengtongchu/Genome-metabolic-model), a genome-scale metabolic model of Bacillus subtilis: 8 reactions and 3 genes.
The model file names no subsystems; reactions are grouped by the subsystem or pathway that their identifiers have in BiGG, VMH, KEGG or MetaCyc, so a group may be only a fragment of its pathway.

reaction | equation | compartment | EC | gene rule | PMID
FMN dependent monooxygenase  ethanesulfonate | Ethanesulfonate + Flavin mononucleotide reduced C17H21N4O9P + O2 → Acetaldehyde + FMN C17H19N4O9P + H2O + H+ + Sulfite | cytosol | - | NODE_24_length_60675_cov_100_822487_54 | -
Sulfite reductase  NADPH2 | 3 H2O + Hydrogen sulfide + 3 Nicotinamide adenine dinucleotide phosphate ⇌ 5 H+ + 3 Nicotinamide adenine dinucleotide phosphate - reduced + Sulfite | cytosol | 1.8.1.2 | NODE_49_length_21284_cov_105_462450_7 or NODE_49_length_21284_cov_105_462450_8 | -
FMN dependent monooxygenase  butanesulfonate | Butanesulfonate + Flavin mononucleotide reduced C17H21N4O9P + O2 → Butanal + FMN C17H19N4O9P + H2O + H+ + Sulfite | cytosol | - | NODE_24_length_60675_cov_100_822487_54 | -
FMN dependent monooxygenase  hexanesulfonate | Flavin mononucleotide reduced C17H21N4O9P + Hexanesulfonate + O2 → FMN C17H19N4O9P + H2O + H+ + Hexanal + Sulfite | cytosol | - | NODE_24_length_60675_cov_100_822487_54 | -
FMN dependent monooxygenase  taurine | Flavin mononucleotide reduced C17H21N4O9P + O2 + Taurine → Aminoacetaldehyde C2H5NO + FMN C17H19N4O9P + H2O + H+ + Sulfite | cytosol | - | NODE_24_length_60675_cov_100_822487_54 | -
FMN dependent monooxygenase  sulfoacetate | Flavin mononucleotide reduced C17H21N4O9P + O2 + Sulfoacetate → FMN C17H19N4O9P + Glyoxylate + H2O + H+ + Sulfite | cytosol | - | NODE_24_length_60675_cov_100_822487_54 | -
FMN dependent monooxygenase  isethionate | Flavin mononucleotide reduced C17H21N4O9P + Isethionate + O2 → FMN C17H19N4O9P + Glycolaldehyde + H2O + H+ + Sulfite | cytosol | - | NODE_24_length_60675_cov_100_822487_54 | -
FmnRD dependent monooxygenase  methanesulfonate | Flavin mononucleotide reduced C17H21N4O9P + Methanesulfonate + O2 → Formaldehyde + FMN C17H19N4O9P + H2O + H+ + Sulfite | cytosol | - | NODE_24_length_60675_cov_100_822487_54 | -

Genes: NODE_24_length_60675_cov_100_822487_54, NODE_49_length_21284_cov_105_462450_7, NODE_49_length_21284_cov_105_462450_8

Subsystem: Phosphate and sulfur